Nucleotide interconversion in Salmonella enterica subsp enterica serovar Montevideo str CT 02035321
Subsystem of AGORA2 Salmonella enterica subsp enterica serovar Montevideo str CT 02035321, a genome-scale metabolic model of Salmonella enterica subsp enterica serovar Montevideo str CT 02035321, version 2.01. It holds 74 reactions and 43 genes.

1. 2,3-Cyclic UMP 3-nucleotidohydrolase (23PDE2), EC 3.1.4.16
   2,3-cyclic UMP(1-) + H2O => 3-UMP(2-) + H+  (cytosol)
   Genes: SEEM5321_RS09860 or SEEM5321_RS23100

2. 2,3-Cyclic CMP 3-nucleotidohydrolase (23PDE4), EC 3.1.4.16
   2,3-Cyclic CMP + H2O => 3-cmp + H+  (cytosol)
   Genes: SEEM5321_RS09860 or SEEM5321_RS23100

3. 2,3-Cyclic AMP 3-nucleotidohydrolase (23PDE7), EC 3.1.4.16
   2,3-Cyclic AMP + H2O => 3-AMP(2-) + H+  (cytosol)
   Genes: SEEM5321_RS23100 or SEEM5321_RS09860

4. 2,3-Cyclic GMP 3-nucleotidohydrolase (23PDE9), EC 3.1.4.16
   2,3-Cyclic GMP + H2O => 3-GMP + H+  (cytosol)
   Genes: SEEM5321_RS09860 or SEEM5321_RS23100

5. Adenylate Kinase (ADK1), EC 2.7.4.3
   AMP + ATP <=> 2 ADP  (cytosol)
   Genes: 882860.3.2708_17.peg

6. adenylate kinase (Inorganic triphosphate) (ADK2), EC 2.7.4.3
   AMP + triphosphate(5-) <=> ADP + Diphosphate  (cytosol)
   Genes: SEEM5321_RS13305

7. Adentylate Kinase (GTP) (ADK3), EC 2.7.4.10, 2.7.4.4
   AMP + GTP <=> ADP + GDP  (cytosol)
   Genes: 882860.3.2708_17.peg

8. Adenylate Cyclase (ADNCYC), EC 4.6.1.1
   ATP => 3,5-cyclic AMP(1-) + Diphosphate  (cytosol)
   Genes: (SEEM5321_RS21485 or SEEM5321_RS19650) or (SEEM5321_RS19650 or SEEM5321_RS21485)

9. AMP nucleosidase (AMPN), EC 3.2.2.4
   AMP + H2O => Adenine + alpha-D-Ribose 5-phosphate  (cytosol)
   Genes: SEEM5321_RS02120

10. Purine-Nucleoside Phosphorylase (Adenosine) (PUNP1), EC 2.4.2.1
   Adenosine + phosphate <=> Adenine + alpha-D-Ribose 1-phosphate  (cytosol)
   Genes: SEEM5321_RS10740 or SEEM5321_RS16385

11. Purine-Nucleoside Phosphorylase (Xanthosine) (PUNP7), EC 2.4.2.-, 2.4.2.1
   phosphate + xanthosine <=> alpha-D-Ribose 1-phosphate + Xanthine  (cytosol)
   Genes: SEEM5321_RS10740 or SEEM5321_RS16385

12. Ap4A hydrolase (AP4AH), EC 3.6.1.41
   P(1),P(4)-bis(5-adenosyl) tetraphosphate(4-) + H2O => 2 ADP + 2 H+  (cytosol)
   Genes: SEEM5321_RS11310

13. 3, 5-Bisphosphate Nucleotidase (BPNT), EC 3.1.3.7, 3.1.3.97
   H2O + adenosine 3,5-bismonophosphate(4-) => AMP + phosphate  (cytosol)
   Genes: SEEM5321_RS09865

14. ATPcytidine 5-Phosphotransferase (CYTDK1), EC 2.7.1.213, 2.7.1.48
   ATP + Cytidine => ADP + CMP + H+  (cytosol)
   Genes: SEEM5321_RS07845

15. cytidine kinase (GTP) (CYTDK2), EC 2.7.1.213, 2.7.1.48
   Cytidine + GTP => CMP + GDP + H+  (cytosol)
   Genes: SEEM5321_RS07845

16. Cytidylate Kinase (CMP) (CYTK1), EC 2.7.4.14, 2.7.4.25
   ATP + CMP <=> ADP + CDP  (cytosol)
   Genes: SEEM5321_RS00690

17. adenylate kinase (CTP) (ADK5)
   AMP + CTP <=> ADP + CDP  (cytosol)
   Genes: 882860.3.2708_17.peg

18. Nucleoside-Diphosphate Kinase (ATP:CDP) (NDPK3), EC 2.7.4.6
   ATP + CDP <=> ADP + CTP  (cytosol)
   Genes: SEEM5321_RS15845

19. dCTP deaminase (DCTPD2), EC 3.5.4.13
   CTP + H2O + H+ => Ammonium + UTP  (cytosol)
   Genes: SEEM5321_RS07850

20. CTP Synthase (NH3) (CTPS1), EC 6.3.4.2
   ATP + Ammonium + UTP => ADP + CTP + 2 H+ + phosphate  (cytosol)
   Genes: SEEM5321_RS18380

21. ribonucleoside-triphosphate reductase (CTP) (RNTR3), EC 1.17.4.2
   CTP + Reduced thioredoxin => dCTP + H2O + Oxidized thioredoxin  (cytosol)
   Genes: SEEM5321_RS10100

22. adenylate kinase (dCTP) (ADK8)
   AMP + dCTP <=> ADP + dCDP  (cytosol)
   Genes: 882860.3.2708_17.peg

23. Cytidylate Kinase (dCMP) (CYTK2), EC 2.7.4.13, 2.7.4.14, 2.7.4.25
   ATP + dCMP <=> ADP + dCDP  (cytosol)
   Genes: SEEM5321_RS00690

24. Nucleoside-Diphosphate Kinase (ATP:dCDP) (NDPK7), EC 2.7.4.6
   ATP + dCDP <=> ADP + dCTP  (cytosol)
   Genes: SEEM5321_RS15845

25. dCTP deaminase (DCTPD), EC 3.5.4.13
   dCTP + H2O + H+ => dUTP + Ammonium  (cytosol)
   Genes: SEEM5321_RS07850

26. adenylate kinase (dUTP) (ADK11)
   AMP + dUTP <=> ADP + dUDP  (cytosol)
   Genes: 882860.3.2708_17.peg

27. Nucleoside-Diphosphate Kinase (ATP:dUDP) (NDPK6), EC 2.7.4.6
   ATP + dUDP <=> ADP + dUTP  (cytosol)
   Genes: SEEM5321_RS15845

28. UTPcytidine 5-phosphotransferase (CYTDK4), EC 2.7.1.48
   Cytidine + UTP => CMP + H+ + UDP  (cytosol)
   Genes: SEEM5321_RS07845

29. Nucleoside-Diphosphate Kinase (ATP:UDP) (NDPK2), EC 2.7.4.6
   ATP + UDP <=> ADP + UTP  (cytosol)
   Genes: 882860.3.3230_16.peg

30. ribonucleoside-triphosphate reductase (UTP) (RNTR4), EC 1.17.4.2
   Reduced thioredoxin + UTP => dUTP + H2O + Oxidized thioredoxin  (cytosol)
   Genes: SEEM5321_RS10100

31. Uridine triphosphate:AMP phosphotransferase (UTPATPT), EC 2.7.4.10
   AMP + UTP <=> ADP + UDP  (cytosol)
   Genes: 882860.3.2708_17.peg

32. Ribonucleoside-Diphosphate Reductase (CDP) (RNDR3), EC 1.17.4.1
   CDP + Reduced thioredoxin => dCDP + H2O + Oxidized thioredoxin  (cytosol)
   Genes: SEEM5321_RS21850 or (SEEM5321_RS03790 and SEEM5321_RS03800 and SEEM5321_RS03795) or SEEM5321_RS21845

33. Deoxyguanylate Kinase (dGMP:ATP) (DGK1), EC 2.7.4.12, 2.7.4.13, 2.7.4.8
   ATP + dGMP <=> ADP + dGDP  (cytosol)
   Genes: SEEM5321_RS16825

34. adenylate kinase (dGTP) (ADK9)
   AMP + dGTP <=> ADP + dGDP  (cytosol)
   Genes: 882860.3.2708_17.peg

35. Nucleoside-Diphosphate Kinase (ATP:dGDP) (NDPK5), EC 2.7.4.6
   ATP + dGDP <=> ADP + dGTP  (cytosol)
   Genes: SEEM5321_RS15845

36. Deoxyuridine Kinase (ATP:Deoxyuridine) (DURIK1), EC 2.7.1.145, 2.7.1.21
   ATP + Deoxyuridine => ADP + dUMP + H+  (cytosol)
   Genes: SEEM5321_RS03975

37. Thymidylate Synthase (TMDS), EC 2.1.1.45
   dUMP + 5,10-Methylenetetrahydrofolate => 7,8-Dihydrofolate + dTMP  (cytosol)
   Genes: 882860.3.3792_20.peg

38. DTMP Kinase (DTMPK), EC 2.7.4.12, 2.7.4.13, 2.7.4.9
   ATP + dTMP => ADP + dTDP  (cytosol)
   Genes: SEEM5321_RS06940

39. adenylate kinase (dTTP) (ADK10)
   AMP + dTTP <=> ADP + dTDP  (cytosol)
   Genes: 882860.3.2708_17.peg

40. Nucleoside-Diphosphate Kinase (ATP:dTDP) (NDPK4), EC 2.7.4.6
   ATP + dTDP <=> ADP + dTTP  (cytosol)
   Genes: SEEM5321_RS15845

41. Deoxyuridine Phosphorylase (DURIPP), EC 2.4.2.1, 2.4.2.2, 2.4.2.3, 2.4.2.4
   Deoxyuridine + phosphate <=> 2-Deoxy-D-ribose 1-phosphate + uracil  (cytosol)
   Genes: SEEM5321_RS10740

42. guanosine-5-triphosphate,3-diphosphate diphosphatase (GTPDPDP), EC 3.6.1.40
   Guanosine 3-diphosphate 5-triphosphate + H2O => H+ + phosphate + Guanosine 3,5-bis(diphosphate)  (cytosol)
   Genes: SEEM5321_RS21355

43. guanosine-3,5-bis(diphosphate) 3-diphosphatase (PPGPPDP), EC 3.1.7.2
   H2O + Guanosine 3,5-bis(diphosphate) => GDP + Diphosphate  (cytosol)
   Genes: SEEM5321_RS16815 or SEEM5321_RS18400

44. Inosine hydrolase (INSH), EC 3.2.2.8
   H2O + Inosine => Hypoxanthine + D-ribose  (cytosol)
   Genes: SEEM5321_RS11125

45. Nucleoside-Diphosphate Kinase (ATP:GDP) (NDPK1), EC 2.7.4.6
   ATP + GDP <=> ADP + GTP  (cytosol)
   Genes: SEEM5321_RS15845

46. 5-Nucleotidase (dAMP) (NTD6), EC 3.1.3.5, 3.1.3.89
   dAMP(2-) + H2O => 2-deoxyadenosine + phosphate  (cytosol)
   Genes: SEEM5321_RS11035 or SEEM5321_RS21150 or SEEM5321_RS13340

47. Deoxyadenosine Deaminase (DADA), EC 3.5.4.4
   2-deoxyadenosine + H2O + H+ => Deoxyinosine + Ammonium  (cytosol)
   Genes: SEEM5321_RS05620

48. 5-Nucleotidase (AMP) (NTD7), EC 3.1.3.5
   AMP + H2O => Adenosine + phosphate  (cytosol)
   Genes: SEEM5321_RS21150 or SEEM5321_RS13340 or SEEM5321_RS11035

49. 5-Nucleotidase (dGMP) (NTD8), EC 3.1.3.5, 3.1.3.89
   dGMP + H2O => Deoxyguanosine + phosphate  (cytosol)
   Genes: SEEM5321_RS11035 or SEEM5321_RS21150 or SEEM5321_RS13340

50. Ribonucleoside-Diphosphate Reductase (ADP) (RNDR1), EC 1.17.4.1
   ADP + Reduced thioredoxin => dADP + H2O + Oxidized thioredoxin  (cytosol)
   Genes: SEEM5321_RS21850 or (SEEM5321_RS03795 and SEEM5321_RS03790 and SEEM5321_RS03800) or SEEM5321_RS21845

51. adenylate kinase (dATP) (ADK7)
   AMP + dATP <=> ADP + dADP  (cytosol)
   Genes: 882860.3.2708_17.peg

52. guanylate kinase (GMPdATP) (GK2), EC 2.7.4.8
   dATP + GMP <=> dADP + GDP  (cytosol)
   Genes: SEEM5321_RS16825

53. Nucleoside-Diphosphate Kinase (ATP:dADP) (NDPK8), EC 2.7.4.6
   ATP + dADP <=> ADP + dATP  (cytosol)
   Genes: SEEM5321_RS15845

54. ATP:AMP Phosphotransferase Ec:2.7.4.11 (r0345)
   ATP + dAMP(2-) <=> ADP + dADP  (cytosol)
   Genes: SEEM5321_RS13305

55. Ribonucleoside-Diphosphate Reductase (GDP) (RNDR2), EC 1.17.4.1
   GDP + Reduced thioredoxin => dGDP + H2O + Oxidized thioredoxin  (cytosol)
   Genes: SEEM5321_RS21850 or (SEEM5321_RS03800 and SEEM5321_RS03790 and SEEM5321_RS03795) or SEEM5321_RS21845

56. Ribonucleoside-Diphosphate Reductase (UDP) (RNDR4), EC 1.17.4.1
   Reduced thioredoxin + UDP => dUDP + H2O + Oxidized thioredoxin  (cytosol)
   Genes: SEEM5321_RS21850 or (SEEM5321_RS03795 and SEEM5321_RS03790 and SEEM5321_RS03800) or SEEM5321_RS21845

57. ribonucleoside-triphosphate reductase (ATP) (RNTR1), EC 1.17.4.2
   ATP + Reduced thioredoxin => dATP + H2O + Oxidized thioredoxin  (cytosol)
   Genes: SEEM5321_RS10100

58. ribonucleoside-triphosphate reductase (GTP) (RNTR2), EC 1.17.4.2
   GTP + Reduced thioredoxin => dGTP + H2O + Oxidized thioredoxin  (cytosol)
   Genes: SEEM5321_RS10100

59. Sulfate Adenylyltransferase (SADT), EC 2.7.7.4
   ATP + H+ + sulfate => 5-adenylyl sulfate(2-) + Diphosphate  (cytosol)
   Genes: 882860.3.3713_9.peg or 882860.3.3714_10.peg

60. Adenylyl-Sulfate Kinase (ADSK), EC 2.7.1.25
   5-adenylyl sulfate(2-) + ATP => ADP + H+ + Phosphoadenosine phosphosulfate  (cytosol)
   Genes: 882860.3.3712.peg

61. Thymidine Kinase (ATP:Thymidine) (TMDK1), EC 2.7.1.145, 2.7.1.21
   ATP + Thymidine => ADP + dTMP + H+  (cytosol)
   Genes: SEEM5321_RS03975

62. UMP Kinase (UMPK), EC 2.7.4.14, 2.7.4.22, 2.7.4.4
   ATP + UMP <=> ADP + UDP  (cytosol)

63. Adenylosuccinate Synthase (ADSS), EC 6.3.4.4
   L-aspartate + GTP + IMP => N6-(1,2-Dicarboxyethyl)-AMP + GDP + 2 H+ + phosphate  (cytosol)
   Genes: 882860.3.1949.peg

64. ITPcytidine 5-phosphotransferase (CYTDK3), EC 2.7.4.14
   Cytidine + ITP(3-) => CMP + H+ + IDP(3-)  (cytosol)
   Genes: SEEM5321_RS00690

65. Nucleoside-Diphosphate Kinase (ATP:IDP) (NDPK9), EC 2.7.4.6
   ATP + IDP(3-) <=> ADP + ITP(3-)  (cytosol)
   Genes: SEEM5321_RS15845

66. Guanylate Kinase (GMP:ATP) (GK1), EC 2.7.4.8
   ATP + GMP <=> ADP + GDP  (cytosol)
   Genes: SEEM5321_RS16825

67. GMP Reductase (GMPR), EC 1.7.1.7
   GMP + 2 H+ + NADPH => IMP + NADP+ + Ammonium  (cytosol)
   Genes: 882860.3.2349.peg

68. IMP Dehydrogenase (IMPD), EC 1.1.1.205
   H2O + IMP + NAD+ => H+ + NADH + Xanthosine 5-phosphate  (cytosol)
   Genes: 882860.3.3250_19.peg

69. GMP Synthase (GMPS2), EC 6.3.5.2
   ATP + L-glutamine + H2O + Xanthosine 5-phosphate => AMP + L-glutamate + GMP + 2 H+ + Diphosphate  (cytosol)
   Genes: 882860.3.3249_17.peg

70. 5-Nucleotidase (GMP) (NTD9), EC 3.1.3.5
   GMP + H2O => Guanosine + phosphate  (cytosol)
   Genes: SEEM5321_RS13340 or SEEM5321_RS21150 or SEEM5321_RS11035

71. Guanosine ribohydrolase (GNNUC), EC 3.2.2.1
   Guanosine + H2O => Guanine + D-ribose  (cytosol)
   Genes: SEEM5321_RS11125

72. guanosine kinase (GSNK), EC 2.7.1.73
   ATP + Guanosine => ADP + GMP + H+  (cytosol)
   Genes: SEEM5321_RS13325

73. 5-Nucleotidase (XMP) (NTD10), EC 3.1.3.5
   H2O + Xanthosine 5-phosphate => phosphate + xanthosine  (cytosol)
   Genes: SEEM5321_RS11035 or SEEM5321_RS21150 or SEEM5321_RS13340

74. Xanthosine hydrolase (XTSNH), EC 3.2.2.8
   H2O + xanthosine => D-ribose + Xanthine  (cytosol)
   Genes: SEEM5321_RS11125

Genes: SEEM5321_RS09860, SEEM5321_RS23100, 882860.3.2708_17.peg, SEEM5321_RS13305, SEEM5321_RS21485, SEEM5321_RS19650, 882860.3.3712.peg, 882860.3.1949.peg, SEEM5321_RS02120, SEEM5321_RS11310, SEEM5321_RS09865, SEEM5321_RS18380, SEEM5321_RS07845, SEEM5321_RS00690, SEEM5321_RS05620, SEEM5321_RS07850, SEEM5321_RS16825, SEEM5321_RS06940, SEEM5321_RS03975, SEEM5321_RS10740, 882860.3.2349.peg, 882860.3.3249_17.peg, SEEM5321_RS11125, SEEM5321_RS13325, SEEM5321_RS21355, 882860.3.3250_19.peg, SEEM5321_RS15845, 882860.3.3230_16.peg, SEEM5321_RS11035, SEEM5321_RS21150, SEEM5321_RS13340, SEEM5321_RS16815, SEEM5321_RS18400, SEEM5321_RS16385, SEEM5321_RS21850, SEEM5321_RS03795, SEEM5321_RS03790, SEEM5321_RS03800, SEEM5321_RS21845, SEEM5321_RS10100, 882860.3.3713_9.peg, 882860.3.3714_10.peg, 882860.3.3792_20.peg